One subsystem of 645464.3 (emmamglass/PATHGENN), a genome-scale metabolic model of Campylobacter jejuni subsp. jejuni M1: 39 reactions and 10 genes.
The model file names no subsystems; reactions are grouped by the subsystem or pathway that their identifiers have in BiGG, VMH, KEGG or MetaCyc, so a group may be only a fragment of its pathway.
The model names genes by KEGG entries, such as cju:C8J_0418. These are probably homologs, not this organism's own genes.

1. ACCOACr, EC 6.4.1.2
   ATP + Acetyl-CoA + H2CO3 => Malonyl-CoA + ADP + Phosphate + H+  (cytosol)
   Genes: cju:C8J_0418 or cjj:CJJ81176_1308 or cjj:CJJ81176_1307 or cjm:CJM1_0126

2. FabD, EC 2.3.1.39, 2.3.1.85, 2.3.1.86
   H+ + Malonyl-CoA + ACP <=> CoA + Malonyl-acyl-carrierprotein-  (cytosol)
   Genes: cju:C8J_0109

3. 3-oxo-hexanoyl-[acyl-carrier protein] synthase, EC 2.3.1.179, 2.3.1.180, 2.3.1.41
   Butyryl-ACP + Malonyl-acyl-carrierprotein- <=> 3-Oxohexanoyl-[acp] + ACP + CO2  (cytosol)
   Genes: cju:C8J_0417

4. 3-Hydroxyhexanoyl-[Acyl-Carrier Protein] Reductase, EC 1.1.1.100, 2.3.1.85, 2.3.1.86
   D-3-Hydroxyhexanoyl-[acp] + NADP <=> NADPH + 3-Oxohexanoyl-[acp]  (cytosol)
   Genes: pmx:PERMA_1399 or cju:C8J_0410

5. 3-oxoacyl-[acyl-carrier-protein] synthase, EC 2.3.1.179, 2.3.1.180, 2.3.1.41
   Myristoyl-ACP + Malonyl-acyl-carrierprotein- <=> 3-oxohexadecanoyl-acp + CO2 + ACP  (cytosol)
   Genes: cju:C8J_0417

6. (3R)-3-Hydroxypalmitoyl-[acyl-carrier-protein]:NADP+ oxidoreductase, EC 1.1.1.100, 2.3.1.85, 2.3.1.86
   R-3-hydroxypalmitoyl-acyl-carrierprotein- + NADP + 2 H+ <=> NADPH + 3-oxohexadecanoyl-acp  (cytosol)
   Genes: pmx:PERMA_1399 or cju:C8J_0410

7. 3-oxo-decanoyl-[acyl-carrier protein] synthase, EC 2.3.1.179, 2.3.1.180, 2.3.1.41
   Octanoyl-ACP + Malonyl-acyl-carrierprotein- <=> 3-oxodecanoyl-acp + CO2 + ACP  (cytosol)
   Genes: cju:C8J_0417

8. (3R)-3-Hydroxydecanoyl-[acyl-carrier-protein]:NADP+ oxidoreductase, EC 1.1.1.100, 2.3.1.85, 2.3.1.86
   (R)-3-Hydroxydecanoyl-[acyl-carrier protein] + NADP <=> NADPH + H+ + 3-oxodecanoyl-acp  (cytosol)
   Genes: pmx:PERMA_1399 or cju:C8J_0410

9. Beta-Ketoacyl-Acp Synthetase, EC 2.3.1.179, 2.3.1.180, 2.3.1.41
   Dodecanoyl-ACP + Malonyl-acyl-carrierprotein- <=> 3-oxotetradecanoyl-acp + CO2 + ACP  (cytosol)
   Genes: cju:C8J_0417

10. 3-Oxo-Meristoyl-[Acyl-Carrier Protein] Reductase, EC 1.1.1.100, 2.3.1.85, 2.3.1.86
   NADP + HMA <=> NADPH + 3-oxotetradecanoyl-acp  (cytosol)
   Genes: pmx:PERMA_1399 or cju:C8J_0410

11. 3-oxo-octanoyl-[acyl-carrier protein] synthase, EC 2.3.1.179, 2.3.1.180, 2.3.1.41
   Hexanoyl-ACP + H+ + Malonyl-acyl-carrierprotein- <=> 3-oxooctanoyl-acp + CO2 + ACP  (cytosol)
   Genes: cju:C8J_0417

12. (3R)-3-Hydroxyoctanoyl-[acyl-carrier-protein]:NADP+ oxidoreductase, EC 1.1.1.100, 2.3.1.85, 2.3.1.86
   (R)-3-Hydroxyoctanoyl-[acyl-carrier protein] + NADP <=> NADPH + H+ + 3-oxooctanoyl-acp  (cytosol)
   Genes: pmx:PERMA_1399 or cju:C8J_0410

13. Acetoacetyl-[Acyl-Carrier Protein] Synthase, EC 2.3.1.179, 2.3.1.180, 2.3.1.41
   Acetyl-ACP + Malonyl-acyl-carrierprotein- <=> Acetoacetyl-ACP + CO2 + ACP  (cytosol)
   Genes: cju:C8J_0417

14. (3R)-3-Hydroxybutanoyl-[acyl-carrier protein]:NADP+ oxidoreductase, EC 1.1.1.100, 2.3.1.85, 2.3.1.86
   (R)-3-Hydroxybutanoyl-[acyl-carrier protein] + NADP <=> NADPH + Acetoacetyl-ACP  (cytosol)
   Genes: pmx:PERMA_1399 or cju:C8J_0410

15. 3-oxo-dodecanoyl-[acyl-carrier protein] synthase, EC 2.3.1.179, 2.3.1.180, 2.3.1.41
   Decanoyl-ACP + Malonyl-acyl-carrierprotein- <=> 3-oxododecanoyl-acp + CO2 + ACP  (cytosol)
   Genes: cju:C8J_0417

16. 3-Oxo-Dodecanoyl-[Acyl-Carrier Protein] Reductase, EC 1.1.1.100, 2.3.1.85, 2.3.1.86
   D-3-Hydroxydodecanoyl-[acp] + NADP <=> NADPH + 3-oxododecanoyl-acp  (cytosol)
   Genes: pmx:PERMA_1399 or cju:C8J_0410

17. 3-Oxoacyl-[Acyl-Carrier-Protein] Synthase Homolog, EC 2.3.1.-, 2.3.1.179, 2.3.1.41
   hexadecanoyl-acp + H+ + Malonyl-acyl-carrierprotein- <=> 3-Oxostearoyl-[acp] + CO2 + ACP  (cytosol)
   Genes: cju:C8J_0417

18. [Acyl-Carrier-Protein] Acetyltransferase
   CoA + H+ + hexadecanoyl-acp <=> Palmitoyl-CoA + ACP  (cytosol)

19. C-acyltransferase(decarboxylating, oxoacyl- and enoyl-reducing), EC 1.3.1.9, 2.3.1.86
   NAD + Myristoyl-ACP <=> (2E)-Tetradecenoyl-[acp] + NADH + 2 H+  (cytosol)
   Genes: cjx:BN867_13800

20. C-acyltransferase(decarboxylating, oxoacyl- and enoyl-reducing and, EC 1.3.1.10, 2.3.1.85
   NADP + Myristoyl-ACP <=> NADPH + 2 H+ + (2E)-Tetradecenoyl-[acp]  (cytosol)
   Genes: cjx:BN867_13800

21. Fatty-Acid Synthase, EC 2.3.1.85, 2.3.1.86, 4.2.1.59
   HMA <=> H2O + (2E)-Tetradecenoyl-[acp]  (cytosol)
   Genes: cjm:CJM1_0257

22. Fatty-Acid Synthase, EC 2.3.1.85, 2.3.1.86, 4.2.1.58
   (R)-3-Hydroxyoctanoyl-[acyl-carrier protein] <=> H2O + (2E)-Octenoyl-[acp]  (cytosol)
   Genes: cjm:CJM1_0257

23. Enoyl-[Acyl-Carrier-Protein] Reductase (Nadph) (N-C8:0), EC 1.3.1.10, 1.3.1.39, 2.3.1.85
   (2E)-Octenoyl-[acp] + NADPH + H+ <=> NADP + Octanoyl-ACP  (cytosol)
   Genes: cjx:BN867_13800

24. Trans Oct-2-Enoyl-[Acp] Reductase, EC 1.3.1.9, 2.3.1.86
   NAD + Octanoyl-ACP <=> NADH + H+ + (2E)-Octenoyl-[acp]  (cytosol)
   Genes: cjx:BN867_13800

25. Fatty-Acid Synthase, EC 2.3.1.85, 2.3.1.86, 4.2.1.58
   D-3-Hydroxyhexanoyl-[acp] <=> H2O + (2E)-Hexenoyl-[acp]  (cytosol)
   Genes: cjm:CJM1_0257

26. Enoyl-[Acyl-Carrier-Protein] Reductase (Nadph) (N-C6:0), EC 1.3.1.10, 1.3.1.39, 2.3.1.85
   (2E)-Hexenoyl-[acp] + NADPH + H+ <=> NADP + Hexanoyl-ACP  (cytosol)
   Genes: cjx:BN867_13800

27. Trans Hex-2-Enoyl-[Acp]-Reductase, EC 1.3.1.9, 2.3.1.86
   NAD + Hexanoyl-ACP <=> NADH + H+ + (2E)-Hexenoyl-[acp]  (cytosol)
   Genes: cjx:BN867_13800

28. Fatty-Acid Synthase, EC 2.3.1.85, 2.3.1.86, 4.2.1.58
   (R)-3-Hydroxydecanoyl-[acyl-carrier protein] <=> H2O + H+ + (2E)-Decenoyl-[acp]  (cytosol)
   Genes: cjm:CJM1_0257

29. 2enoyl-acp reductase (c10:0), EC 1.3.1.9, 2.3.1.86
   NAD + Decanoyl-ACP <=> (2E)-Decenoyl-[acp] + NADH + 2 H+  (cytosol)
   Genes: cjx:BN867_13800

30. Enoyl-[Acyl-Carrier-Protein] Reductase (Nadph) (N-C10:0), EC 1.3.1.10, 2.3.1.85
   NADPH + 2 H+ + (2E)-Decenoyl-[acp] <=> NADP + Decanoyl-ACP  (cytosol)
   Genes: cjx:BN867_13800

31. Crotonoyl-[Acyl-Carrier-Protein] Hydratase, EC 4.2.1.58
   (R)-3-Hydroxybutanoyl-[acyl-carrier protein] <=> H2O + But-2-enoyl-[acyl-carrier protein]  (cytosol)
   Genes: cjm:CJM1_0257

32. 2enoyl-acp reductase (c4:0), EC 1.3.1.9, 2.3.1.86
   NAD + Butyryl-ACP <=> But-2-enoyl-[acyl-carrier protein] + NADH + 2 H+  (cytosol)
   Genes: cjx:BN867_13800

33. Enoyl-[Acyl-Carrier-Protein] Reductase (Nadph) (N-C4:0), EC 1.3.1.10
   NADPH + 2 H+ + But-2-enoyl-[acyl-carrier protein] <=> NADP + Butyryl-ACP  (cytosol)
   Genes: cjx:BN867_13800

34. Fatty-Acid Synthase, EC 2.3.1.85, 2.3.1.86, 4.2.1.58
   D-3-Hydroxydodecanoyl-[acp] <=> H2O + (2E)-Dodecenoyl-[acp]  (cytosol)
   Genes: cjm:CJM1_0257

35. Trans Dodec-2-Enoyl-[Acp] Reductase, EC 1.3.1.9, 2.3.1.86
   NAD + Dodecanoyl-ACP <=> (2E)-Dodecenoyl-[acp] + NADH + 2 H+  (cytosol)
   Genes: cjx:BN867_13800

36. Enoyl-[Acyl-Carrier-Protein] Reductase (Nadph) (N-C12:0), EC 1.3.1.10, 1.3.1.39, 2.3.1.85
   NADPH + 2 H+ + (2E)-Dodecenoyl-[acp] <=> NADP + Dodecanoyl-ACP  (cytosol)
   Genes: cjx:BN867_13800

37. Fatty-Acid Synthase, EC 2.3.1.85, 2.3.1.86, 4.2.1.61
   2 H+ + R-3-hydroxypalmitoyl-acyl-carrierprotein- <=> H2O + (2E)-Hexadecenoyl-[acp]  (cytosol)
   Genes: cjm:CJM1_0257

38. Hexadecanoyl-[Acyl-Carrier Protein:Malonyl-Coa, EC 1.3.1.10, 2.3.1.85
   (2E)-Hexadecenoyl-[acp] + NADPH + H+ <=> NADP + hexadecanoyl-acp  (cytosol)
   Genes: cjx:BN867_13800

39. 2enoyl-acp reductase (c16:0), EC 1.3.1.9, 2.3.1.86
   NAD + hexadecanoyl-acp <=> NADH + H+ + (2E)-Hexadecenoyl-[acp]  (cytosol)
   Genes: cjx:BN867_13800

Genes: cju:C8J_0417, cju:C8J_0418, cjj:CJJ81176_1308, cjj:CJJ81176_1307, cjm:CJM1_0126, cju:C8J_0109, pmx:PERMA_1399, cju:C8J_0410, cjx:BN867_13800, cjm:CJM1_0257

Subsystem: Fatty acid biosynthesis